One subsystem of SRR9206286.asm1 (Gibbons-Lab/2021_microbiome_course_data), a genome-scale metabolic model of an organism or community that the file does not name: 29 reactions and 2 genes.
The model file names no subsystems; reactions are grouped by the subsystem or pathway that their identifiers have in BiGG, VMH, KEGG or MetaCyc, so a group may be only a fragment of its pathway.

reaction | equation | compartment | EC | gene rule | PMID
MNXR19104 | Chsterol c + Nicotinamide adenine dinucleotide → Cholest-4-en-3-one + H+ + Nicotinamide adenine dinucleotide - reduced | cytosol | - | k141_160_24 | -
MNXR19061 | Cholest-4-en-3-one + Nicotinamide adenine dinucleotide - reduced + O2 → H+ + H2O + 26-Hydroxycholest-4-en-3-one + Nicotinamide adenine dinucleotide | cytosol | - | - | -
CYP2 | 26-Hydroxycholest-4-en-3-one + Nicotinamide adenine dinucleotide → H+ + Nicotinamide adenine dinucleotide - reduced + 26-Oxocholest-4-en-3-one | cytosol | - | - | -
CYP3 | H+ + Nicotinamide adenine dinucleotide - reduced + O2 + 26-Oxocholest-4-en-3-one → 26-Carboxycholest-4-en-3-one + H2O + Nicotinamide adenine dinucleotide | cytosol | - | - | -
MNXR86378 | ATP + 26-Carboxycholest-4-en-3-one + Coenzyme A + 3 H+ → ADP + CoA-cholest-4-en-3-one C8 side chain + Phosphate | cytosol | - | - | -
MNXR87732 | CoA-cholest-4-en-3-one C8 side chain + Flavin adenine dinucleotide oxidized → CoA-24-ene-cholest-4-en-3-one C8 side chain + Flavin adenine dinucleotide reduced | cytosol | - | - | -
ECHA191 | CoA-24-ene-cholest-4-en-3-one C8 side chain + H2O ⇌ CoA-24-hydroxy-cholest-4-en-3-one C8 side chain | cytosol | - | - | -
FADB2 | CoA-24-hydroxy-cholest-4-en-3-one C8 side chain + Nicotinamide adenine dinucleotide → H+ + Nicotinamide adenine dinucleotide - reduced + CoA-24-one-cholest-4-en-3-one C8 side chain | cytosol | - | - | -
MNXR76950 | Coenzyme A + CoA-24-one-cholest-4-en-3-one C8 side chain → CoA-cholest-4-en-3-one C5 side chain + Propanoyl-CoA | cytosol | - | - | -
MNXR87732 | CoA-cholest-4-en-3-one C5 side chain + Flavin adenine dinucleotide oxidized → CoA-22-ene-cholest-4-en-3-one C5 side chain + Flavin adenine dinucleotide reduced | cytosol | - | - | -
ECHA192 | CoA-22-ene-cholest-4-en-3-one C5 side chain + H2O ⇌ CoA-22-hydroxy-cholest-4-en-3-one C5 side chain | cytosol | - | - | -
FADB3 | CoA-22-hydroxy-cholest-4-en-3-one C5 side chain + Nicotinamide adenine dinucleotide → H+ + Nicotinamide adenine dinucleotide - reduced + CoA-22-one-cholest-4-en-3-one C5 side chain | cytosol | - | - | -
MNXR22325 | Coenzyme A + CoA-22-one-cholest-4-en-3-one C5 side chain → Acetyl-CoA + CoA-cholest-4-en-3-one C3 side chain | cytosol | - | - | -
MNXR87738 | CoA-cholest-4-en-3-one C3 side chain + Flavin adenine dinucleotide oxidized + H+ → CoA-20-ene-cholest-4-en-3-one C5 side chain + Flavin adenine dinucleotide reduced | cytosol | - | - | -
ECHA193 | CoA-20-ene-cholest-4-en-3-one C5 side chain + H2O ⇌ CoA-20-hydroxy-cholest-4-en-3-one C5 side chain | cytosol | - | - | -
MNXR76960 | CoA-20-hydroxy-cholest-4-en-3-one C5 side chain → Androst-4-ene-3,17-dione + 4 H+ + Propanoyl-CoA | cytosol | - | - | -
MNXR85993 | Androst-4-ene-3,17-dione + Nicotinamide adenine dinucleotide → Androsta-1,4-diene-3,17-dione + H+ + Nicotinamide adenine dinucleotide - reduced | cytosol | - | - | -
R09860 | Androsta-1,4-diene-3,17-dione + H+ + Nicotinamide adenine dinucleotide - reduced + O2 → 9alpha-Hydroxyandrosta-1,4-diene-3,17-dione + H2O + Nicotinamide adenine dinucleotide | cytosol | - | - | -
MNXR19078 | 9alpha-Hydroxyandrosta-1,4-diene-3,17-dione → Secophenol | cytosol | - | - | -
MNXR75761 | Secophenol + Reduced FMN + O2 → 3,4-Dihydroxy-9,10-secoandrosta-1,3,5(10)-triene-9,17-dione + FMN C17H19N4O9P + H2O | cytosol | - | - | -
R04597 | 3,4-Dihydroxy-9,10-secoandrosta-1,3,5(10)-triene-9,17-dione + O2 → 9,10-disecoandrosta-1(10),2-dien-4-oate | cytosol | - | - | -
MNXR76953 | 9,10-disecoandrosta-1(10),2-dien-4-oate + H2O → (2Z,4Z)-2-Hydroxyhexa-2,4-dienoic acid + 3-[(3aS,4S,7aS)-7a-Methyl-1,5-dioxo-octahydro-1H-inden-4-yl]propanoic acid | cytosol | - | - | -
R09960 | H2O + (2Z,4Z)-2-Hydroxyhexa-2,4-dienoic acid → 4-Hydroxy-2-oxohexanoic acid + H+ | cytosol | - | - | -
MNXR22341 | ATP + Coenzyme A + 3 H+ + 3-[(3aS,4S,7aS)-7a-Methyl-1,5-dioxo-octahydro-1H-inden-4-yl]propanoic acid → AMP + 3-[(3aS,4S,7aS)-7a-Methyl-1,5-dioxo-octahydro-1H-inden-4-yl]propanoyl-CoA; + Diphosphate | cytosol | - | k141_104_43 | -
HIPB | H+ + 3-[(3aS,4S,7aS)-7a-Methyl-1,5-dioxo-octahydro-1H-inden-4-yl]propanoyl-CoA; + Nicotinamide adenine dinucleotide - reduced → 5-hydroxy-3-[(3aS,4S,5R,7aS)-7a-methyl-1,5-dioxo-octahydro-1H-inden-4-yl]propanoyl-CoA + Nicotinamide adenine dinucleotide | cytosol | - | - | -
MNXR87739 | 5-hydroxy-3-[(3aS,4S,5R,7aS)-7a-methyl-1,5-dioxo-octahydro-1H-inden-4-yl]propanoyl-CoA + Flavin adenine dinucleotide oxidized → Flavin adenine dinucleotide reduced + (2E)-3-[(3aS,4S,5R,7aS)-5-hydroxy-7a-methyl-1-oxo-octahydro-1H-inden-4-yl]prop-2-enoyl-CoA | cytosol | - | - | -
MNXR84970 | H2O + (2E)-3-[(3aS,4S,5R,7aS)-5-hydroxy-7a-methyl-1-oxo-octahydro-1H-inden-4-yl]prop-2-enoyl-CoA → 3-[(3aS,4S,5R,7aS)-5-hydroxy-7a-methyl-1-oxo-octahydro-1H-inden-4-yl]-3-hydroxypropanoyl-CoA | cytosol | - | - | -
MNXR22345 | 3-[(3aS,4S,5R,7aS)-5-hydroxy-7a-methyl-1-oxo-octahydro-1H-inden-4-yl]-3-hydroxypropanoyl-CoA + Nicotinamide adenine dinucleotide → H+ + 3-[(3aS,4S,5R,7aS)-5-hydroxy-7a-methyl-1-oxo-octahydro-1H-inden-4-yl]-3-oxopropanoyl-CoA + Nicotinamide adenine dinucleotide - reduced | cytosol | - | - | -
HIAA | H2O + 3-[(3aS,4S,5R,7aS)-5-hydroxy-7a-methyl-1-oxo-octahydro-1H-inden-4-yl]-3-oxopropanoyl-CoA → Acetyl-CoA + 3-[(3aS,4S,5R,7aS)-5-hydroxy-7a-methyl-1-oxo-octahydro-1H-indene-4-carboxylate | cytosol | - | - | -

Genes: k141_160_24, k141_104_43

Subsystem: Cholesterol degradation